One subsystem of iCHO_K1_used (KontoravdiLab/Bilevel-strain-design), a genome-scale metabolic model of an organism or community that the file does not name: 1189 reactions and 155 genes (part 1 of 7).

1. 4-aminobutyrate reversible transport in via proton symport
   H+ [extracellular space] + 4-Aminobutanoate, GABA [extracellular space] <=> H+ [cytosol] + 4-Aminobutanoate, GABA [cytosol]
   Genes: (100765800) or (100766093)

2. adenine reversible transport, cytosol
   adenine [extracellular space] <=> adenine [cytosol]
   Genes: (100761966) or (100754792)

3. hydrolysis of cholesterol ester by cholesterol esterase, EC 3.1.1.13
   cholesterol ester + H2O => H+ + cholesterol + R total  (extracellular space)
   Genes: 100759060

4. RTOTAL transport
   R total [extracellular space] <=> R total [cytosol]

5. Choline uniport
   Choline [extracellular space] <=> Choline [cytosol]
   Genes: (100761164) or (100755796) or (100762019)

6. CO2 transporter via diffusion
   CO2 [extracellular space] <=> CO2 [cytosol]
   Genes: (100773231) or (spontaneous)

7. cytosine transport via facilated diffusion
   cytosine [extracellular space] <=> cytosine [cytosol]
   Genes: 100761966

8. D-lactate transport via proton symport
   H+ [extracellular space] + (R)-lactate [extracellular space] <=> H+ [cytosol] + (R)-lactate [cytosol]
   Genes: (100768407) or (100775004) or (100756769) or (100772122)

9. 17-beta-D-glucuronide transport (ATP-dependent)
   H2O [cytosol] + ATP(4-) [cytosol] + 17beta-estradiol 3-glucosiduronic acid [cytosol] => H+ [cytosol] + ADP(3-) [cytosol] + phosphate [cytosol] + 17beta-estradiol 3-glucosiduronic acid [extracellular space]
   Genes: (100766754) or (100689208) or (100689220) or (100767558)

10. uptake of food iron by DMT1 transporter
   H+ [extracellular space] + Fe2+ [extracellular space] => H+ [cytosol] + Fe2+ [cytosol]
   Genes: 100764508

11. D-fructose transport in via uniport
   D-Fructose [extracellular space] <=> D-Fructose [cytosol]
   Genes: (100750908) or (100756706) or (100773299) or (100761956) or (100752981)

12. galactose transport (uniport)
   D-Galactose [extracellular space] <=> D-Galactose [cytosol]
   Genes: (100753506) or (100750908) or (100770570) or (100761956) or (100774864)

13. glycerol transport via channel
   Glycerol [cytosol] <=> Glycerol [extracellular space]
   Genes: (100751558) or (100772598) or (100760137) or (100758981)

14. Guanine transport
   guanine [extracellular space] <=> guanine [cytosol]
   Genes: (100761966) or (100754792)

15. H2O transport via diffusion
   H2O [extracellular space] <=> H2O [cytosol]
   Genes: (100767281) or (100765026) or (100752599) or (100770342) or (100751558) or (100768567) or (100772598) or (100773231) or (100760137) or (100758981) or (100762692) or (100773918) or (100773344) or (100750886)

16. inositol transport in via proton symport
   H+ [extracellular space] + myo-inositol [extracellular space] <=> H+ [cytosol] + myo-inositol [cytosol]
   Genes: 100750437

17. inositol transport via sodium symport
   Sodium (1+) [extracellular space] + myo-inositol [extracellular space] <=> Sodium (1+) [cytosol] + myo-inositol [cytosol]
   Genes: 100759273

18. L-ascorbate transport via proton symport
   Sodium (1+) [extracellular space] + L-ascorbate [extracellular space] <=> Sodium (1+) [cytosol] + L-ascorbate [cytosol]

19. L-ascorbate transport via proton symport (1:2 ascb/na ratio)
   2 Sodium (1+) [extracellular space] + L-ascorbate [extracellular space] <=> 2 Sodium (1+) [cytosol] + L-ascorbate [cytosol]
   Genes: (100757803) or (100761922)

20. L-ascorbate transport via facilitated diffusion
   L-ascorbate [extracellular space] <=> L-ascorbate [cytosol]

21. biotin reversible transport via sodium symport
   Sodium (1+) [extracellular space] + Biotin [extracellular space] <=> Sodium (1+) [cytosol] + Biotin [cytosol]

22. Biotin reversible transport via proton symport
   H+ [extracellular space] + Biotin [extracellular space] <=> H+ [cytosol] + Biotin [cytosol]
   Genes: 100775004

23. fatty acid electroneutral transport
   Hexadecanoate (n-C16:0) [cytosol] + Sodium (1+) [cytosol] <=> Sodium (1+) [extracellular space] + Hexadecanoate (n-C16:0) [extracellular space]
   Genes: (100752129) or (100765865) or (100774950) or (100754190) or (100765567) or (100774029)

24. fatty acid transport via diffusion
   Hexadecanoate (n-C16:0) [extracellular space] <=> Hexadecanoate (n-C16:0) [cytosol]
   Genes: (100774950) or (100774029)

25. ATP-binding Cassette (ABC) TCDB:3.A.1.211.1
   H2O [cytosol] + Hexadecanoate (n-C16:0) [cytosol] + ATP(4-) [cytosol] => H+ [cytosol] + ADP(3-) [cytosol] + phosphate [cytosol] + Hexadecanoate (n-C16:0) [extracellular space]

26. exit of hydroxy-proline across the basolateral surface of enterocytes
   Sodium (1+) [extracellular space] + trans-4-hydroxy-L-proline [cytosol] + L-alanine [extracellular space] => Sodium (1+) [cytosol] + L-alanine [cytosol] + trans-4-hydroxy-L-proline [extracellular space]
   Genes: 100689351

27. Transport of trans-4-hydroxy-L-proline
   trans-4-hydroxy-L-proline [extracellular space] <=> trans-4-hydroxy-L-proline [mitochondrion]

28. L-alanine reversible transport via proton symport
   H+ [extracellular space] + L-alanine [extracellular space] <=> H+ [cytosol] + L-alanine [cytosol]
   Genes: (100765800) or (100766093)

29. L-alanine/L-asparagine Na-dependent exchange (Asn-L in)
   Sodium (1+) [extracellular space] + L-alanine [cytosol] + L-asparagine [extracellular space] => Sodium (1+) [cytosol] + L-alanine [extracellular space] + L-asparagine [cytosol]
   Genes: 100763902

30. L-alanine/L-asparagine Na-dependent exchange (Ala-L in)
   Sodium (1+) [extracellular space] + L-alanine [extracellular space] + L-asparagine [cytosol] => Sodium (1+) [cytosol] + L-alanine [cytosol] + L-asparagine [extracellular space]
   Genes: 100763902

31. L-alanine/L-cysteine Na-dependent exchange (Cys-L in)
   Sodium (1+) [extracellular space] + L-alanine [cytosol] + L-cysteine [extracellular space] => Sodium (1+) [cytosol] + L-alanine [extracellular space] + L-cysteine [cytosol]
   Genes: (100689351) or (100763902)

32. L-alanine/L-cysteine Na-dependent exchange (Ala-L in)
   Sodium (1+) [extracellular space] + L-alanine [extracellular space] + L-cysteine [cytosol] => Sodium (1+) [cytosol] + L-alanine [cytosol] + L-cysteine [extracellular space]
   Genes: (100689351) or (100763902)

33. L-alanine/L-glutamine Na-dependent exchange (Gln-L in)
   Sodium (1+) [extracellular space] + L-alanine [cytosol] + L-glutamine [extracellular space] => Sodium (1+) [cytosol] + L-alanine [extracellular space] + L-glutamine [cytosol]
   Genes: 100763902

34. L-alanine/L-glutamine Na-dependent exchange (Ala-L in)
   Sodium (1+) [extracellular space] + L-alanine [extracellular space] + L-glutamine [cytosol] => Sodium (1+) [cytosol] + L-alanine [cytosol] + L-glutamine [extracellular space]
   Genes: 100763902

35. Y+LAT2 Utilized transport
   Sodium (1+) [extracellular space] + L-alanine [cytosol] + Glycine [extracellular space] => Glycine [cytosol] + Sodium (1+) [cytosol] + L-alanine [extracellular space]
   Genes: 100760403 and 100689315

36. L-alanine/L-serine Na-dependent exchange (Ala-L in)
   Sodium (1+) [extracellular space] + L-alanine [extracellular space] + L-serine [cytosol] => Sodium (1+) [cytosol] + L-alanine [cytosol] + L-serine [extracellular space]
   Genes: (100689351) or (100763902)

37. Y+LAT2 Utilized transport
   Sodium (1+) [extracellular space] + L-alanine [cytosol] + L-methionine [extracellular space] => L-methionine [cytosol] + Sodium (1+) [cytosol] + L-alanine [extracellular space]
   Genes: 100760403 and 100689315

38. Alanine-Sodium symporter
   Sodium (1+) [extracellular space] + L-alanine [extracellular space] => Sodium (1+) [cytosol] + L-alanine [cytosol]
   Genes: (100769511) or (100689188) or (100769795) or (100751194) or (100758864) or (100769158) or (100762871) or (100762288)

39. Y+LAT2 Utilized transport
   Sodium (1+) [extracellular space] + L-alanine [cytosol] + L-tryptophan [extracellular space] => Sodium (1+) [cytosol] + L-alanine [extracellular space] + L-tryptophan [cytosol]
   Genes: 100760403 and 100689315

40. L-alanine/L-threonine Na-dependent exchange (Ala-L in)
   Sodium (1+) [extracellular space] + L-alanine [extracellular space] + L-threonine [cytosol] => Sodium (1+) [cytosol] + L-alanine [cytosol] + L-threonine [extracellular space]
   Genes: (100689351) or (100763902)

41. Y+LAT2 Utilized transport
   Sodium (1+) [extracellular space] + L-alanine [cytosol] + L-phenylalanine [extracellular space] => L-phenylalanine [cytosol] + Sodium (1+) [cytosol] + L-alanine [extracellular space]
   Genes: 100760403 and 100689315

42. Y+LAT2 Utilized transport
   Glycine [cytosol] + Sodium (1+) [extracellular space] + L-alanine [extracellular space] => Sodium (1+) [cytosol] + L-alanine [cytosol] + Glycine [extracellular space]
   Genes: 100760403 and 100689315

43. Y+LAT2 Utilized transport
   Sodium (1+) [extracellular space] + L-alanine [cytosol] + L-tyrosine [extracellular space] => Sodium (1+) [cytosol] + L-alanine [extracellular space] + L-tyrosine [cytosol]
   Genes: 100760403 and 100689315

44. Y+LAT2 Utilized transport
   L-methionine [cytosol] + Sodium (1+) [extracellular space] + L-alanine [extracellular space] => Sodium (1+) [cytosol] + L-alanine [cytosol] + L-methionine [extracellular space]
   Genes: 100760403 and 100689315

45. Y+LAT2 Utilized transport
   Sodium (1+) [extracellular space] + L-alanine [cytosol] + L-leucine [extracellular space] => Sodium (1+) [cytosol] + L-alanine [extracellular space] + L-leucine [cytosol]
   Genes: 100760403 and 100689315

46. Y+LAT2 Utilized transport
   Sodium (1+) [extracellular space] + L-alanine [extracellular space] + L-tryptophan [cytosol] => Sodium (1+) [cytosol] + L-alanine [cytosol] + L-tryptophan [extracellular space]
   Genes: 100760403 and 100689315

47. Y+LAT2 Utilized transport
   Sodium (1+) [extracellular space] + L-alanine [cytosol] + L-proline [extracellular space] => L-proline [cytosol] + Sodium (1+) [cytosol] + L-alanine [extracellular space]
   Genes: 100760403 and 100689315

48. Y+LAT2 Utilized transport
   L-phenylalanine [cytosol] + Sodium (1+) [extracellular space] + L-alanine [extracellular space] => Sodium (1+) [cytosol] + L-alanine [cytosol] + L-phenylalanine [extracellular space]
   Genes: 100760403 and 100689315

49. Y+LAT2 Utilized transport
   Sodium (1+) [extracellular space] + L-alanine [cytosol] + L-valine [extracellular space] => Sodium (1+) [cytosol] + L-alanine [extracellular space] + L-valine [cytosol]
   Genes: 100760403 and 100689315

50. Y+LAT2 Utilized transport
   Sodium (1+) [extracellular space] + L-alanine [extracellular space] + L-tyrosine [cytosol] => Sodium (1+) [cytosol] + L-alanine [cytosol] + L-tyrosine [extracellular space]
   Genes: 100760403 and 100689315

51. Y+LAT2 Utilized transport
   Sodium (1+) [extracellular space] + L-alanine [cytosol] + L-homoserine [extracellular space] => Sodium (1+) [cytosol] + L-alanine [extracellular space] + L-homoserine [cytosol]
   Genes: 100760403 and 100689315

52. Y+LAT2 Utilized transport
   Sodium (1+) [extracellular space] + L-alanine [extracellular space] + L-leucine [cytosol] => Sodium (1+) [cytosol] + L-alanine [cytosol] + L-leucine [extracellular space]
   Genes: 100760403 and 100689315

53. Y+LAT2 Utilized transport
   Sodium (1+) [extracellular space] + L-alanine [cytosol] + L-isoleucine [extracellular space] => Sodium (1+) [cytosol] + L-alanine [extracellular space] + L-isoleucine [cytosol]
   Genes: 100760403 and 100689315

54. Y+LAT2 Utilized transport
   L-proline [cytosol] + Sodium (1+) [extracellular space] + L-alanine [extracellular space] => Sodium (1+) [cytosol] + L-alanine [cytosol] + L-proline [extracellular space]
   Genes: 100760403 and 100689315

55. Amino Acid-Polyamine-Organocation (APC) TCDB:2.A.3.8.15
   L-alanine [cytosol] + L-lysinium(1+) [extracellular space] => L-alanine [extracellular space] + L-lysinium(1+) [cytosol]
   Genes: 100760403 and 100689315

56. Y+LAT2 Utilized transport
   Sodium (1+) [extracellular space] + L-alanine [extracellular space] + L-valine [cytosol] => Sodium (1+) [cytosol] + L-alanine [cytosol] + L-valine [extracellular space]
   Genes: 100760403 and 100689315

57. Amino Acid-Polyamine-Organocation (APC) TCDB:2.A.3.8.15
   L-alanine [cytosol] + L-argininium(1+) [extracellular space] => L-alanine [extracellular space] + L-argininium(1+) [cytosol]
   Genes: 100760403 and 100689315

58. Y+LAT2 Utilized transport
   Sodium (1+) [extracellular space] + L-alanine [extracellular space] + L-homoserine [cytosol] => Sodium (1+) [cytosol] + L-alanine [cytosol] + L-homoserine [extracellular space]
   Genes: 100760403 and 100689315

59. Amino Acid-Polyamine-Organocation (APC) TCDB:2.A.3.8.15
   L-alanine [cytosol] + L-histidine [extracellular space] => L-alanine [extracellular space] + L-histidine [cytosol]
   Genes: 100760403 and 100689315

60. Y+LAT2 Utilized transport
   Sodium (1+) [extracellular space] + L-alanine [extracellular space] + L-isoleucine [cytosol] => Sodium (1+) [cytosol] + L-alanine [cytosol] + L-isoleucine [extracellular space]
   Genes: 100760403 and 100689315

61. Amino Acid-Polyamine-Organocation (APC) TCDB:2.A.3.8.15
   L-alanine [cytosol] + L-citrulline [extracellular space] => L-alanine [extracellular space] + L-citrulline [cytosol]
   Genes: 100760403 and 100689315

62. Y+LAT2 Utilized transport
   Sodium (1+) [extracellular space] + L-alanine [extracellular space] + L-lysinium(1+) [cytosol] => Sodium (1+) [cytosol] + L-alanine [cytosol] + L-lysinium(1+) [extracellular space]
   Genes: 100760403 and 100689315

63. L-alanine/L-serine Na-dependent exchange (Ser-L in)
   Sodium (1+) [extracellular space] + L-alanine [cytosol] + L-serine [extracellular space] => Sodium (1+) [cytosol] + L-alanine [extracellular space] + L-serine [cytosol]
   Genes: (100689351) or (100763902)

64. Y+LAT2 Utilized transport
   Sodium (1+) [extracellular space] + L-alanine [extracellular space] + L-argininium(1+) [cytosol] => Sodium (1+) [cytosol] + L-alanine [cytosol] + L-argininium(1+) [extracellular space]
   Genes: 100760403 and 100689315

65. L-alanine/L-threonine Na-dependent exchange (Thr-L in)
   Sodium (1+) [extracellular space] + L-alanine [cytosol] + L-threonine [extracellular space] => Sodium (1+) [cytosol] + L-alanine [extracellular space] + L-threonine [cytosol]
   Genes: (100689351) or (100763902)

66. Y+LAT2 Utilized transport
   Sodium (1+) [extracellular space] + L-alanine [extracellular space] + Ornithine [cytosol] => Sodium (1+) [cytosol] + L-alanine [cytosol] + Ornithine [extracellular space]
   Genes: 100760403 and 100689315

67. Amino Acid-Polyamine-Organocation (APC) TCDB:2.A.3.8.1
   L-alanine [extracellular space] + L-serine [cytosol] <=> L-alanine [cytosol] + L-serine [extracellular space]

68. Amino Acid-Polyamine-Organocation (APC) TCDB:2.A.3.8.1
   L-methionine [cytosol] + L-alanine [extracellular space] <=> L-alanine [cytosol] + L-methionine [extracellular space]

69. Amino Acid-Polyamine-Organocation (APC) TCDB:2.A.3.8.1
   L-alanine [extracellular space] + L-tryptophan [cytosol] <=> L-alanine [cytosol] + L-tryptophan [extracellular space]

70. Amino Acid-Polyamine-Organocation (APC) TCDB:2.A.3.8.1
   L-phenylalanine [cytosol] + L-alanine [extracellular space] <=> L-alanine [cytosol] + L-phenylalanine [extracellular space]

71. Amino Acid-Polyamine-Organocation (APC) TCDB:2.A.3.8.1
   L-alanine [extracellular space] + L-tyrosine [cytosol] <=> L-alanine [cytosol] + L-tyrosine [extracellular space]

72. Amino Acid-Polyamine-Organocation (APC) TCDB:2.A.3.8.1
   L-alanine [extracellular space] + L-cysteine [cytosol] <=> L-alanine [cytosol] + L-cysteine [extracellular space]

73. Amino Acid-Polyamine-Organocation (APC) TCDB:2.A.3.8.1
   L-alanine [extracellular space] + L-leucine [cytosol] <=> L-alanine [cytosol] + L-leucine [extracellular space]

74. Amino Acid-Polyamine-Organocation (APC) TCDB:2.A.3.8.1
   L-proline [cytosol] + L-alanine [extracellular space] <=> L-alanine [cytosol] + L-proline [extracellular space]

75. Amino Acid-Polyamine-Organocation (APC) TCDB:2.A.3.8.1
   L-alanine [extracellular space] + L-asparagine [cytosol] <=> L-alanine [cytosol] + L-asparagine [extracellular space]

76. Amino Acid-Polyamine-Organocation (APC) TCDB:2.A.3.8.1
   L-alanine [extracellular space] + L-valine [cytosol] <=> L-alanine [cytosol] + L-valine [extracellular space]

77. Amino Acid-Polyamine-Organocation (APC) TCDB:2.A.3.8.1
   L-alanine [extracellular space] + L-threonine [cytosol] <=> L-alanine [cytosol] + L-threonine [extracellular space]

78. Amino Acid-Polyamine-Organocation (APC) TCDB:2.A.3.8.1
   L-alanine [extracellular space] + L-homoserine [cytosol] <=> L-alanine [cytosol] + L-homoserine [extracellular space]

79. Amino Acid-Polyamine-Organocation (APC) TCDB:2.A.3.8.1
   L-alanine [extracellular space] + L-isoleucine [cytosol] <=> L-alanine [cytosol] + L-isoleucine [extracellular space]

80. transport of L-Isoleucine by LAT1 in association with 4F2hc, across the apical surface of the memebranes and Amino Acid-Polyamine-Organocation (APC) TCDB:2.A.3.8.1
   L-leucine [cytosol] + L-isoleucine [extracellular space] <=> L-leucine [extracellular space] + L-isoleucine [cytosol]
   Genes: 100768667 and 100689315

81. L-isoleucine transport via diffusion (extracellular to cytosol)
   L-isoleucine [extracellular space] <=> L-isoleucine [cytosol]
   Genes: (100757617) or (100767730)

82. Amino Acid-Polyamine-Organocation (APC) TCDB:2.A.3.8.1
   L-cysteine [extracellular space] + L-isoleucine [cytosol] <=> L-cysteine [cytosol] + L-isoleucine [extracellular space]
   Genes: 100768667 and 100689315

83. L-cysteine/L-asparagine Na-dependent exchange (Asn-L in)
   Sodium (1+) [extracellular space] + L-asparagine [extracellular space] + L-cysteine [cytosol] => Sodium (1+) [cytosol] + L-asparagine [cytosol] + L-cysteine [extracellular space]
   Genes: 100763902

84. L-cysteine/L-asparagine Na-dependent exchange (Cys-L in)
   Sodium (1+) [extracellular space] + L-asparagine [cytosol] + L-cysteine [extracellular space] => Sodium (1+) [cytosol] + L-asparagine [extracellular space] + L-cysteine [cytosol]
   Genes: 100763902

85. L-glutamine/L-asparagine Na-dependent exchange (Asn-L in)
   Sodium (1+) [extracellular space] + L-asparagine [extracellular space] + L-glutamine [cytosol] => Sodium (1+) [cytosol] + L-asparagine [cytosol] + L-glutamine [extracellular space]
   Genes: 100763902

86. L-glutamine/L-asparagine Na-dependent exchange (Gln-L in)
   Sodium (1+) [extracellular space] + L-asparagine [cytosol] + L-glutamine [extracellular space] => Sodium (1+) [cytosol] + L-asparagine [extracellular space] + L-glutamine [cytosol]
   Genes: 100763902

87. L-serine/L-asparagine Na-dependent exchange (Asn-L in)
   Sodium (1+) [extracellular space] + L-asparagine [extracellular space] + L-serine [cytosol] => Sodium (1+) [cytosol] + L-asparagine [cytosol] + L-serine [extracellular space]
   Genes: 100763902

88. Amino Acid-Polyamine-Organocation (APC) TCDB:2.A.3.8.1
   L-asparagine [cytosol] + L-cysteine [extracellular space] <=> L-asparagine [extracellular space] + L-cysteine [cytosol]
   Genes: 100768667 and 100689315

89. L-asparagine transport in via sodium symport
   Sodium (1+) [extracellular space] + L-asparagine [extracellular space] => Sodium (1+) [cytosol] + L-asparagine [cytosol]
   Genes: (100769511) or (100689188) or (100769795) or (100751194) or (100758864) or (100769158) or (100762871) or (100762288)

90. Amino Acid-Polyamine-Organocation (APC) TCDB:2.A.3.8.1
   L-asparagine [cytosol] + L-leucine [extracellular space] <=> L-asparagine [extracellular space] + L-leucine [cytosol]
   Genes: 100768667 and 100689315

91. L-threonine/L-asparagine Na-dependent exchange (Asn-L in)
   Sodium (1+) [extracellular space] + L-asparagine [extracellular space] + L-threonine [cytosol] => Sodium (1+) [cytosol] + L-asparagine [cytosol] + L-threonine [extracellular space]
   Genes: (100763902) or (100689351)

92. Amino Acid-Polyamine-Organocation (APC) TCDB:2.A.3.8.1
   L-asparagine [cytosol] + L-proline [extracellular space] <=> L-proline [cytosol] + L-asparagine [extracellular space]
   Genes: 100768667 and 100689315

93. Amino Acid-Polyamine-Organocation (APC) TCDB:2.A.3.8.1
   L-asparagine [extracellular space] + L-valine [cytosol] <=> L-asparagine [cytosol] + L-valine [extracellular space]
   Genes: 100768667 and 100689315

94. Amino Acid-Polyamine-Organocation (APC) TCDB:2.A.3.8.1
   L-asparagine [extracellular space] + L-threonine [cytosol] <=> L-asparagine [cytosol] + L-threonine [extracellular space]
   Genes: 100768667 and 100689315

95. Amino Acid-Polyamine-Organocation (APC) TCDB:2.A.3.8.1
   L-asparagine [extracellular space] + L-homoserine [cytosol] <=> L-asparagine [cytosol] + L-homoserine [extracellular space]
   Genes: 100768667 and 100689315

96. Amino Acid-Polyamine-Organocation (APC) TCDB:2.A.3.8.1
   L-asparagine [extracellular space] + L-isoleucine [cytosol] <=> L-asparagine [cytosol] + L-isoleucine [extracellular space]
   Genes: 100768667 and 100689315

97. Y+LAT2 Utilized transport
   Sodium (1+) [extracellular space] + L-asparagine [cytosol] + Glycine [extracellular space] => Glycine [cytosol] + Sodium (1+) [cytosol] + L-asparagine [extracellular space]
   Genes: 100760403 and 100689315

98. Y+LAT2 Utilized transport
   Glycine [cytosol] + Sodium (1+) [extracellular space] + L-asparagine [extracellular space] => Sodium (1+) [cytosol] + L-asparagine [cytosol] + Glycine [extracellular space]
   Genes: 100760403 and 100689315

99. Y+LAT2 Utilized transport
   Sodium (1+) [extracellular space] + L-asparagine [cytosol] + L-methionine [extracellular space] => L-methionine [cytosol] + Sodium (1+) [cytosol] + L-asparagine [extracellular space]
   Genes: 100760403 and 100689315

100. Y+LAT2 Utilized transport
   L-methionine [cytosol] + Sodium (1+) [extracellular space] + L-asparagine [extracellular space] => Sodium (1+) [cytosol] + L-asparagine [cytosol] + L-methionine [extracellular space]
   Genes: 100760403 and 100689315

101. Y+LAT2 Utilized transport
   Sodium (1+) [extracellular space] + L-asparagine [cytosol] + L-tryptophan [extracellular space] => Sodium (1+) [cytosol] + L-asparagine [extracellular space] + L-tryptophan [cytosol]
   Genes: 100760403 and 100689315

102. Y+LAT2 Utilized transport
   Sodium (1+) [extracellular space] + L-asparagine [extracellular space] + L-tryptophan [cytosol] => Sodium (1+) [cytosol] + L-asparagine [cytosol] + L-tryptophan [extracellular space]
   Genes: 100760403 and 100689315

103. Y+LAT2 Utilized transport
   Sodium (1+) [extracellular space] + L-asparagine [cytosol] + L-phenylalanine [extracellular space] => L-phenylalanine [cytosol] + Sodium (1+) [cytosol] + L-asparagine [extracellular space]
   Genes: 100760403 and 100689315

104. Y+LAT2 Utilized transport
   L-phenylalanine [cytosol] + Sodium (1+) [extracellular space] + L-asparagine [extracellular space] => Sodium (1+) [cytosol] + L-asparagine [cytosol] + L-phenylalanine [extracellular space]
   Genes: 100760403 and 100689315

105. Y+LAT2 Utilized transport
   Sodium (1+) [extracellular space] + L-asparagine [cytosol] + L-tyrosine [extracellular space] => Sodium (1+) [cytosol] + L-asparagine [extracellular space] + L-tyrosine [cytosol]
   Genes: 100760403 and 100689315

106. Y+LAT2 Utilized transport
   Sodium (1+) [extracellular space] + L-asparagine [extracellular space] + L-tyrosine [cytosol] => Sodium (1+) [cytosol] + L-asparagine [cytosol] + L-tyrosine [extracellular space]
   Genes: 100760403 and 100689315

107. Y+LAT2 Utilized transport
   Sodium (1+) [extracellular space] + L-asparagine [cytosol] + L-leucine [extracellular space] => Sodium (1+) [cytosol] + L-asparagine [extracellular space] + L-leucine [cytosol]
   Genes: 100760403 and 100689315

108. Y+LAT2 Utilized transport
   Sodium (1+) [extracellular space] + L-asparagine [extracellular space] + L-leucine [cytosol] => Sodium (1+) [cytosol] + L-asparagine [cytosol] + L-leucine [extracellular space]
   Genes: 100760403 and 100689315

109. Y+LAT2 Utilized transport
   Sodium (1+) [extracellular space] + L-asparagine [cytosol] + L-proline [extracellular space] => L-proline [cytosol] + Sodium (1+) [cytosol] + L-asparagine [extracellular space]
   Genes: 100760403 and 100689315

110. Y+LAT2 Utilized transport
   L-proline [cytosol] + Sodium (1+) [extracellular space] + L-asparagine [extracellular space] => Sodium (1+) [cytosol] + L-asparagine [cytosol] + L-proline [extracellular space]
   Genes: 100760403 and 100689315

111. Y+LAT2 Utilized transport
   Sodium (1+) [extracellular space] + L-asparagine [cytosol] + L-valine [extracellular space] => Sodium (1+) [cytosol] + L-asparagine [extracellular space] + L-valine [cytosol]
   Genes: 100760403 and 100689315

112. Y+LAT2 Utilized transport
   Sodium (1+) [extracellular space] + L-asparagine [extracellular space] + L-valine [cytosol] => Sodium (1+) [cytosol] + L-asparagine [cytosol] + L-valine [extracellular space]
   Genes: 100760403 and 100689315

113. Y+LAT2 Utilized transport
   Sodium (1+) [extracellular space] + L-asparagine [cytosol] + L-homoserine [extracellular space] => Sodium (1+) [cytosol] + L-asparagine [extracellular space] + L-homoserine [cytosol]
   Genes: 100760403 and 100689315

114. Y+LAT2 Utilized transport
   Sodium (1+) [extracellular space] + L-asparagine [extracellular space] + L-homoserine [cytosol] => Sodium (1+) [cytosol] + L-asparagine [cytosol] + L-homoserine [extracellular space]
   Genes: 100760403 and 100689315

115. Y+LAT2 Utilized transport
   Sodium (1+) [extracellular space] + L-asparagine [cytosol] + L-isoleucine [extracellular space] => Sodium (1+) [cytosol] + L-asparagine [extracellular space] + L-isoleucine [cytosol]
   Genes: 100760403 and 100689315

116. Y+LAT2 Utilized transport
   Sodium (1+) [extracellular space] + L-asparagine [extracellular space] + L-isoleucine [cytosol] => Sodium (1+) [cytosol] + L-asparagine [cytosol] + L-isoleucine [extracellular space]
   Genes: 100760403 and 100689315

117. Amino Acid-Polyamine-Organocation (APC) TCDB:2.A.3.8.15
   L-asparagine [cytosol] + L-lysinium(1+) [extracellular space] => L-asparagine [extracellular space] + L-lysinium(1+) [cytosol]
   Genes: 100760403 and 100689315

118. Y+LAT2 Utilized transport
   Sodium (1+) [extracellular space] + L-asparagine [extracellular space] + L-lysinium(1+) [cytosol] => Sodium (1+) [cytosol] + L-asparagine [cytosol] + L-lysinium(1+) [extracellular space]
   Genes: 100760403 and 100689315

119. Amino Acid-Polyamine-Organocation (APC) TCDB:2.A.3.8.15
   L-asparagine [cytosol] + L-argininium(1+) [extracellular space] => L-asparagine [extracellular space] + L-argininium(1+) [cytosol]
   Genes: 100760403 and 100689315

120. L-arginine transport via diffusion
   L-argininium(1+) [extracellular space] <=> L-argininium(1+) [cytosol]
   Genes: (100689176) or (100772617) or (100771829)

121. Y+LAT2 Utilized transport
   L-argininium(1+) [extracellular space] + Ornithine [cytosol] <=> L-argininium(1+) [cytosol] + Ornithine [extracellular space]
   Genes: 100760403 and 100689315

122. Y+LAT2 Utilized transport
   L-argininium(1+) [extracellular space] + L-histidine [cytosol] <=> L-argininium(1+) [cytosol] + L-histidine [extracellular space]
   Genes: 100760403 and 100689315

123. Y+LAT2 Utilized transport
   L-argininium(1+) [extracellular space] + L-citrulline [cytosol] <=> L-argininium(1+) [cytosol] + L-citrulline [extracellular space]
   Genes: 100760403 and 100689315

124. Y+LAT2 Utilized transport
   Sodium (1+) [extracellular space] + L-argininium(1+) [cytosol] + Glycine [extracellular space] => Glycine [cytosol] + Sodium (1+) [cytosol] + L-argininium(1+) [extracellular space]
   Genes: 100760403 and 100689315

125. Amino Acid-Polyamine-Organocation (APC) TCDB:2.A.3.8.15
   Glycine [cytosol] + L-argininium(1+) [extracellular space] => L-argininium(1+) [cytosol] + Glycine [extracellular space]
   Genes: 100760403 and 100689315

126. Y+LAT2 Utilized transport
   Sodium (1+) [extracellular space] + L-glutamine [extracellular space] + L-argininium(1+) [cytosol] => Sodium (1+) [cytosol] + L-glutamine [cytosol] + L-argininium(1+) [extracellular space]
   Genes: 100760403 and 100689315

127. Amino Acid-Polyamine-Organocation (APC) TCDB:2.A.3.8.15
   L-glutamine [cytosol] + L-argininium(1+) [extracellular space] => L-glutamine [extracellular space] + L-argininium(1+) [cytosol]
   Genes: 100760403 and 100689315

128. Y+LAT2 Utilized transport
   Sodium (1+) [extracellular space] + L-serine [extracellular space] + L-argininium(1+) [cytosol] => Sodium (1+) [cytosol] + L-serine [cytosol] + L-argininium(1+) [extracellular space]
   Genes: 100760403 and 100689315

129. Amino Acid-Polyamine-Organocation (APC) TCDB:2.A.3.8.15
   L-serine [cytosol] + L-argininium(1+) [extracellular space] => L-serine [extracellular space] + L-argininium(1+) [cytosol]
   Genes: 100760403 and 100689315

130. Y+LAT2 Utilized transport
   Sodium (1+) [extracellular space] + L-argininium(1+) [cytosol] + L-methionine [extracellular space] => L-methionine [cytosol] + Sodium (1+) [cytosol] + L-argininium(1+) [extracellular space]
   Genes: 100760403 and 100689315

131. Amino Acid-Polyamine-Organocation (APC) TCDB:2.A.3.8.15
   L-methionine [cytosol] + L-argininium(1+) [extracellular space] => L-argininium(1+) [cytosol] + L-methionine [extracellular space]
   Genes: 100760403 and 100689315

132. Y+LAT2 Utilized transport
   Sodium (1+) [extracellular space] + L-argininium(1+) [cytosol] + L-tryptophan [extracellular space] => Sodium (1+) [cytosol] + L-argininium(1+) [extracellular space] + L-tryptophan [cytosol]
   Genes: 100760403 and 100689315

133. Amino Acid-Polyamine-Organocation (APC) TCDB:2.A.3.8.15
   L-argininium(1+) [extracellular space] + L-tryptophan [cytosol] => L-argininium(1+) [cytosol] + L-tryptophan [extracellular space]
   Genes: 100760403 and 100689315

134. Y+LAT2 Utilized transport
   Sodium (1+) [extracellular space] + L-argininium(1+) [cytosol] + L-phenylalanine [extracellular space] => L-phenylalanine [cytosol] + Sodium (1+) [cytosol] + L-argininium(1+) [extracellular space]
   Genes: 100760403 and 100689315

135. Amino Acid-Polyamine-Organocation (APC) TCDB:2.A.3.8.15
   L-phenylalanine [cytosol] + L-argininium(1+) [extracellular space] => L-argininium(1+) [cytosol] + L-phenylalanine [extracellular space]
   Genes: 100760403 and 100689315

136. Y+LAT2 Utilized transport
   Sodium (1+) [extracellular space] + L-argininium(1+) [cytosol] + L-tyrosine [extracellular space] => Sodium (1+) [cytosol] + L-argininium(1+) [extracellular space] + L-tyrosine [cytosol]
   Genes: 100760403 and 100689315

137. Amino Acid-Polyamine-Organocation (APC) TCDB:2.A.3.8.15
   L-argininium(1+) [extracellular space] + L-tyrosine [cytosol] => L-argininium(1+) [cytosol] + L-tyrosine [extracellular space]
   Genes: 100760403 and 100689315

138. Y+LAT2 Utilized transport
   Sodium (1+) [extracellular space] + L-cysteine [extracellular space] + L-argininium(1+) [cytosol] => Sodium (1+) [cytosol] + L-cysteine [cytosol] + L-argininium(1+) [extracellular space]
   Genes: 100760403 and 100689315

139. Amino Acid-Polyamine-Organocation (APC) TCDB:2.A.3.8.15
   L-cysteine [cytosol] + L-argininium(1+) [extracellular space] => L-cysteine [extracellular space] + L-argininium(1+) [cytosol]
   Genes: 100760403 and 100689315

140. Y+LAT2 Utilized transport
   Sodium (1+) [extracellular space] + L-argininium(1+) [cytosol] + L-leucine [extracellular space] => Sodium (1+) [cytosol] + L-argininium(1+) [extracellular space] + L-leucine [cytosol]
   Genes: 100760403 and 100689315

141. Amino Acid-Polyamine-Organocation (APC) TCDB:2.A.3.8.15
   L-argininium(1+) [extracellular space] + L-leucine [cytosol] => L-argininium(1+) [cytosol] + L-leucine [extracellular space]
   Genes: 100760403 and 100689315

142. Y+LAT2 Utilized transport
   Sodium (1+) [extracellular space] + L-argininium(1+) [cytosol] + L-proline [extracellular space] => L-proline [cytosol] + Sodium (1+) [cytosol] + L-argininium(1+) [extracellular space]
   Genes: 100760403 and 100689315

143. Amino Acid-Polyamine-Organocation (APC) TCDB:2.A.3.8.15
   L-proline [cytosol] + L-argininium(1+) [extracellular space] => L-argininium(1+) [cytosol] + L-proline [extracellular space]
   Genes: 100760403 and 100689315

144. Y+LAT2 Utilized transport
   Sodium (1+) [extracellular space] + L-asparagine [extracellular space] + L-argininium(1+) [cytosol] => Sodium (1+) [cytosol] + L-asparagine [cytosol] + L-argininium(1+) [extracellular space]
   Genes: 100760403 and 100689315

145. Amino Acid-Polyamine-Organocation (APC) TCDB:2.A.3.8.15
   L-argininium(1+) [extracellular space] + L-valine [cytosol] => L-argininium(1+) [cytosol] + L-valine [extracellular space]
   Genes: 100760403 and 100689315

146. Y+LAT2 Utilized transport
   Sodium (1+) [extracellular space] + L-argininium(1+) [cytosol] + L-valine [extracellular space] => Sodium (1+) [cytosol] + L-argininium(1+) [extracellular space] + L-valine [cytosol]
   Genes: 100760403 and 100689315

147. Amino Acid-Polyamine-Organocation (APC) TCDB:2.A.3.8.15
   L-threonine [cytosol] + L-argininium(1+) [extracellular space] => L-threonine [extracellular space] + L-argininium(1+) [cytosol]
   Genes: 100760403 and 100689315

148. Y+LAT2 Utilized transport
   Sodium (1+) [extracellular space] + L-threonine [extracellular space] + L-argininium(1+) [cytosol] => Sodium (1+) [cytosol] + L-threonine [cytosol] + L-argininium(1+) [extracellular space]
   Genes: 100760403 and 100689315

149. Amino Acid-Polyamine-Organocation (APC) TCDB:2.A.3.8.15
   L-argininium(1+) [extracellular space] + L-homoserine [cytosol] => L-argininium(1+) [cytosol] + L-homoserine [extracellular space]
   Genes: 100760403 and 100689315

150. Y+LAT2 Utilized transport
   Sodium (1+) [extracellular space] + L-argininium(1+) [cytosol] + L-homoserine [extracellular space] => Sodium (1+) [cytosol] + L-argininium(1+) [extracellular space] + L-homoserine [cytosol]
   Genes: 100760403 and 100689315

151. Amino Acid-Polyamine-Organocation (APC) TCDB:2.A.3.8.15
   L-argininium(1+) [extracellular space] + L-isoleucine [cytosol] => L-argininium(1+) [cytosol] + L-isoleucine [extracellular space]
   Genes: 100760403 and 100689315

152. Y+LAT2 Utilized transport
   Sodium (1+) [extracellular space] + L-argininium(1+) [cytosol] + L-isoleucine [extracellular space] => Sodium (1+) [cytosol] + L-argininium(1+) [extracellular space] + L-isoleucine [cytosol]
   Genes: 100760403 and 100689315

153. Arginine/Lysine exchanger (Arg in)
   L-argininium(1+) [extracellular space] + L-lysinium(1+) [cytosol] => L-argininium(1+) [cytosol] + L-lysinium(1+) [extracellular space]
   Genes: 100689315 and 100760403

154. L-lysine transport via diffusion
   L-lysinium(1+) [extracellular space] <=> L-lysinium(1+) [cytosol]
   Genes: (100689176) or (100772617) or (100771829)

155. Y+LAT2 Utilized transport
   L-lysinium(1+) [extracellular space] + Ornithine [cytosol] <=> L-lysinium(1+) [cytosol] + Ornithine [extracellular space]
   Genes: 100760403 and 100689315

156. Y+LAT2 Utilized transport
   L-histidine [cytosol] + L-lysinium(1+) [extracellular space] <=> L-histidine [extracellular space] + L-lysinium(1+) [cytosol]
   Genes: 100760403 and 100689315

157. L-histidine transport in via sodium symport
   Sodium (1+) [extracellular space] + L-histidine [extracellular space] => Sodium (1+) [cytosol] + L-histidine [cytosol]
   Genes: (100769511) or (100689188) or (100769795) or (100751194) or (100758864) or (100769158) or (100762871) or (100762288)

158. L-histidine transport via diffusion and Transport of L-Histidine by y+ transporter (HISCAT1)
   L-histidine [extracellular space] <=> L-histidine [cytosol]
   Genes: 100769795

159. Y+LAT2 Utilized transport
   L-histidine [cytosol] + Ornithine [extracellular space] <=> L-histidine [extracellular space] + Ornithine [cytosol]
   Genes: 100760403 and 100689315

160. Y+LAT2 Utilized transport
   L-histidine [extracellular space] + L-citrulline [cytosol] <=> L-histidine [cytosol] + L-citrulline [extracellular space]
   Genes: 100760403 and 100689315

161. Y+LAT2 Utilized transport
   L-lysinium(1+) [extracellular space] + L-citrulline [cytosol] <=> L-lysinium(1+) [cytosol] + L-citrulline [extracellular space]
   Genes: 100760403 and 100689315

162. Amino Acid-Polyamine-Organocation (APC) TCDB:2.A.3.8.15
   Glycine [cytosol] + L-citrulline [extracellular space] => Glycine [extracellular space] + L-citrulline [cytosol]
   Genes: 100760403 and 100689315

163. Y+LAT2 Utilized transport
   Sodium (1+) [extracellular space] + Glycine [extracellular space] + L-citrulline [cytosol] => Glycine [cytosol] + Sodium (1+) [cytosol] + L-citrulline [extracellular space]
   Genes: 100760403 and 100689315

164. Amino Acid-Polyamine-Organocation (APC) TCDB:2.A.3.8.15
   L-glutamine [cytosol] + L-citrulline [extracellular space] => L-glutamine [extracellular space] + L-citrulline [cytosol]
   Genes: 100760403 and 100689315

165. Y+LAT2 Utilized transport
   Sodium (1+) [extracellular space] + L-alanine [extracellular space] + L-citrulline [cytosol] => Sodium (1+) [cytosol] + L-alanine [cytosol] + L-citrulline [extracellular space]
   Genes: 100760403 and 100689315

166. Amino Acid-Polyamine-Organocation (APC) TCDB:2.A.3.8.15
   L-serine [cytosol] + L-citrulline [extracellular space] => L-serine [extracellular space] + L-citrulline [cytosol]
   Genes: 100760403 and 100689315

Subsystem: TRANSPORT, EXTRACELLULAR